Nicotinate and nicotinamide metabolism - Moraxella catarrhalis BBH18
KEGG pathway mct00760
Organism: Moraxella catarrhalis BBH18 (Prokaryotes > Bacteria > other Gammaproteobacteria > Moraxella)
Projected from a reference pathway through KEGG orthologs, so not all of it need apply to this organism.
Class: Metabolism > Metabolism of cofactors and vitamins

NAD biosynthesis, aspartate => quinolinate => NAD (module M00115, complete in this genome)
(1) L-Aspartate => Iminoaspartate. L-Aspartate + Oxygen <=> Iminoaspartate + Hydrogen peroxide (R00481, EC 1.4.3.16). Catalysed by L-aspartate oxidase: nadB (MCR_0795).
(2) Iminoaspartate => Quinolinate. Quinolinate + 2 H2O + Orthophosphate <=> Iminoaspartate + Glycerone phosphate (R04292, EC 2.5.1.72). Catalysed by quinolinate synthase: nadA (MCR_0794).
(3) Quinolinate => Nicotinate D-ribonucleotide. Nicotinate D-ribonucleotide + Diphosphate + CO2 <=> Quinolinate + 5-Phospho-alpha-D-ribose 1-diphosphate (R03348, EC 2.4.2.19). Catalysed by nicotinate-nucleotide pyrophosphorylase (carboxylating): nadC (MCR_0791).
(4) Nicotinate D-ribonucleotide <=> Deamino-NAD+. ATP + Nicotinate D-ribonucleotide <=> Diphosphate + Deamino-NAD+ (R03005, EC 2.7.7.1, 2.7.7.18). Catalysed by nicotinate-nucleotide adenylyltransferase: nadD (MCR_0168); HTH-type transcriptional regulator, transcriptional repressor of NAD biosynthesis genes: nadR (MCR_1646); bifunctional NMN adenylyltransferase/nudix hydrolase: MCR_1657.
(5) Deamino-NAD+ => NAD+. ATP + Deamino-NAD+ + L-Glutamine + H2O <=> AMP + Diphosphate + NAD+ + L-Glutamate (R00257, EC 6.3.5.1). Catalysed by NAD+ synthase (glutamine-hydrolysing): nadE (MCR_0337).

Further reactions
* Succinate semialdehyde => Succinate. Succinate semialdehyde + NAD+ + H2O <=> Succinate + NADH + H+ (R00713, EC 1.2.1.16). Catalysed by succinate-semialdehyde dehydrogenase / glutarate-semialdehyde dehydrogenase: msp75 (MCR_0787).
* Succinate semialdehyde => Succinate. Succinate semialdehyde + NADP+ + H2O <=> Succinate + NADPH + H+ (R00714, EC 1.2.1.16, 1.2.1.79). Catalysed by succinate-semialdehyde dehydrogenase / glutarate-semialdehyde dehydrogenase: msp75.
* Nicotinate D-ribonucleotide <=> Nicotinate. Nicotinate D-ribonucleotide + Diphosphate + ADP + Orthophosphate <=> Nicotinate + 5-Phospho-alpha-D-ribose 1-diphosphate + ATP + H2O + H+ (R01724, EC 6.3.4.21). Catalysed by nicotinate phosphoribosyltransferase: pncB (MCR_1152).
* Nicotinate D-ribonucleotide => Nicotinate D-ribonucleoside. Nicotinate D-ribonucleotide + H2O <=> Nicotinate D-ribonucleoside + Orthophosphate (R03346, EC 3.1.3.5). Catalysed by 5'-nucleotidase: MCR_0316.
* Deamino-NAD+ => Nicotinate D-ribonucleotide. Deamino-NAD+ + H2O <=> AMP + Nicotinate D-ribonucleotide (R03004, EC 3.6.1.22, 3.6.1.9). Catalysed by NAD+ diphosphatase: MCR_0878; nucleoside triphosphate diphosphatase: mazG (MCR_1838).
* NAD+ => Nicotinamide D-ribonucleotide. NAD+ + H2O <=> AMP + Nicotinamide D-ribonucleotide (R00103, EC 3.6.1.22, 3.6.1.9). Catalysed by NAD+ diphosphatase: MCR_0878; nucleoside triphosphate diphosphatase: mazG.
* Nicotinamide D-ribonucleotide <=> NAD+. ATP + Nicotinamide D-ribonucleotide <=> Diphosphate + NAD+ (R00137, EC 2.7.7.1, 2.7.7.18). Catalysed by nicotinate-nucleotide adenylyltransferase: nadD; HTH-type transcriptional regulator, transcriptional repressor of NAD biosynthesis genes: nadR; bifunctional NMN adenylyltransferase/nudix hydrolase: MCR_1657.
* NAD+ => NADP+. ATP + NAD+ <=> ADP + NADP+ (R00104, EC 2.7.1.23). Catalysed by NAD+ kinase: MCR_0629.
* NAD+ <=> NADP+. NADPH + NAD+ <=> NADP+ + NADH (R00112, EC 1.6.1.1). Catalysed by NAD(P) transhydrogenase: MCR_1106.
* Nicotinamide D-ribonucleotide => Nicotinamide-beta-riboside. Nicotinamide D-ribonucleotide + H2O <=> Nicotinamide-beta-riboside + Orthophosphate (R02323, EC 3.1.3.5). Catalysed by 5'-nucleotidase: MCR_0316.
* Nicotinamide-beta-riboside => Nicotinamide D-ribonucleotide. ATP + Nicotinamide-beta-riboside <=> ADP + Nicotinamide D-ribonucleotide (R02324, EC 2.7.1.22). Catalysed by HTH-type transcriptional regulator, transcriptional repressor of NAD biosynthesis genes: nadR.

Modules complete in this genome
* NAD biosynthesis, aspartate => quinolinate => NAD (M00115)
